pyrimidine deoxyribonucleotides dephosphorylation in an organism or community that the file does not name
Subsystem of bin_011 (David-Lee86/min-com-choc), a genome-scale metabolic model of an organism or community that the file does not name. It holds 3 reactions and 3 genes.

1. RXN-14188
   5-hydroxy-CTP + H2O => 5-hydroxy-CMP + diphosphate + H+  (cytosol)

2. nucleoside-triphosphate diphosphatase
   dCTP + H2O => H+ + dCMP + diphosphate  (cytosol)
   Genes: (bin_011_contig14_42153_42305_+) or (bin_011_contig14_42344_42712_+)

3. dUTP nucleotidohydrolase
   dUTP + H2O => H+ + dUMP + diphosphate  (cytosol)
   Genes: (bin_011_contig14_42153_42305_+) or (bin_011_contig23_26206_26787_+) or (bin_011_contig14_42344_42712_+)